Leptolyngbya_sp.O-77 (paromita98/RECONSTRUCTION-OF-GENOME-SCALE-METABOLIC-MODEL): dTDP-L-daunosamine biosynthesis
Organism: an organism or community that the file does not name
3 reactions and 6 genes.

1. dTTP:alpha-D-glucose-1-phosphate thymidylyltransferase (rxn01675_c0), EC 2.7.7.24
   Glucose-1-phosphate + TTP <-> PPi + dTDPglucose  (cytosol)
   Genes: NZ_AP017367_1_1483647_1484717 or NZ_AP017367_1_4778615_4779688

2. dTDPglucose 4,6-hydro-lyase (rxn01997_c0), EC 4.2.1.46
   dTDPglucose -> H2O + dTDP-4-oxo-6-deoxy-D-glucose  (cytosol)
   Genes: NZ_AP017367_1_1484869_1485894 or NZ_AP017367_1_4779820_4780836

3. dTDP-4-dehydro-6-deoxy-D-glucose 3,5-epimerase (rxn02000_c0), EC 5.1.3.13
   dTDP-4-oxo-6-deoxy-D-glucose <-> dTDP-4-oxo-L-rhamnose  (cytosol)
   Genes: NZ_AP017367_1_1482147_1482686 or NZ_AP017367_1_4777112_4777651